Sulfur relay system in Saccharomyces cerevisiae S288C
Subsystem of ecYeastGEM_Std (SysBioChalmers/workshops), a genome-scale metabolic model of Saccharomyces cerevisiae S288C. It holds 3 reactions and 3 genes.

reaction | equation | compartment | EC | gene rule | PMID
arm_r_0552: hydrogen peroxide reductase (thioredoxin) (arm) | hydrogen peroxide + TRX1 => pmet_r_0552 | peroxisome | - | (TRX2 [YGR209C] and AHP1 [YLR109W]) or (TRX1 [YLR043C] and AHP1 [YLR109W]) | -
r_0552No1: hydrogen peroxide reductase (thioredoxin) (No1) | 2.9026e-07 prot_P22803 [cytoplasm] + pmet_r_0552 [peroxisome] + 2.9026e-07 prot_P38013 [cytoplasm] => 2 H2O [peroxisome] + TRX1 disulphide [peroxisome] | several | - | TRX2 [YGR209C] and AHP1 [YLR109W] | -
r_0552No2: hydrogen peroxide reductase (thioredoxin) (No2) | 2.9026e-07 prot_P22217 [cytoplasm] + pmet_r_0552 [peroxisome] + 2.9026e-07 prot_P38013 [cytoplasm] => 2 H2O [peroxisome] + TRX1 disulphide [peroxisome] | several | - | TRX1 [YLR043C] and AHP1 [YLR109W] | -

Genes: TRX2, AHP1, TRX1